Pathway: Glyoxylate and dicarboxylate metabolism - Halomonas sp. 'Soap Lake #7'
KEGG pathway haso00630
Organism: Halomonas sp. 'Soap Lake #7' (Prokaryotes > Bacteria > other Gammaproteobacteria > Halomonas)
The steps and any description are KEGG's general ones. This genome's genes are matched to them by orthology.
Class: Metabolism > Carbohydrate metabolism

Glyoxylate cycle (module M00012, complete in this genome):
(1) Acetyl-CoA + Oxaloacetate <=> Citrate. Citrate + CoA <=> Acetyl-CoA + H2O + Oxaloacetate (R00351, EC 2.3.3.1). Catalysed by citrate synthase: B2G49_03140.
(2) Citrate <=> cis-Aconitate. Citrate <=> cis-Aconitate + H2O (R01325, EC 4.2.1.3). Catalysed by aconitate hydratase: B2G49_21090; aconitate hydratase 2 / 2-methylisocitrate dehydratase: B2G49_08095.
(3) cis-Aconitate <=> Isocitrate. Isocitrate <=> cis-Aconitate + H2O (R01900, EC 4.2.1.3). Catalysed by aconitate hydratase: B2G49_21090; aconitate hydratase 2 / 2-methylisocitrate dehydratase: B2G49_08095.
(4) Isocitrate => Glyoxylate. Isocitrate <=> Succinate + Glyoxylate (R00479, EC 4.1.3.1). Catalysed by isocitrate/methylisocitrate lyase: B2G49_03365.
(5) Acetyl-CoA + Glyoxylate <=> (S)-Malate. (S)-Malate + CoA <=> Acetyl-CoA + H2O + Glyoxylate (R00472, EC 2.3.3.9). Catalysed by malate synthase: B2G49_17860.
(6) (S)-Malate <=> Oxaloacetate. (S)-Malate + NAD+ <=> Oxaloacetate + NADH + H+ (R00342, EC 1.1.1.37). Catalysed by malate dehydrogenase: B2G49_04050.

Further reactions:
Acetyl-CoA => Acetoacetyl-CoA. 2 Acetyl-CoA <=> CoA + Acetoacetyl-CoA (R00238, EC 2.3.1.9). Catalysed by acetyl-CoA C-acetyltransferase: B2G49_10000, B2G49_10110, B2G49_14610, B2G49_17515.
Acetoacetyl-CoA => (R)-3-Hydroxybutanoyl-CoA. (R)-3-Hydroxybutanoyl-CoA + NADP+ <=> Acetoacetyl-CoA + NADPH + H+ (R01977, EC 1.1.1.36). Catalysed by acetoacetyl-CoA reductase: B2G49_14240.
2-Phosphoglycolate => Glycolate. 2-Phosphoglycolate + H2O <=> Glycolate + Orthophosphate (R01334, EC 3.1.3.18). Catalysed by phosphoglycolate phosphatase: B2G49_20720, B2G49_04030, B2G49_05440.
Glycolate + Oxygen <=> Glyoxylate + Hydrogen peroxide (R00475, EC 1.1.3.15). Catalysed by glycolate dehydrogenase FAD-linked subunit: B2G49_00335; glycolate dehydrogenase FAD-binding subunit: B2G49_00330; glycolate dehydrogenase iron-sulfur subunit: B2G49_00325.
Hydrogen peroxide => Oxygen. 2 Hydrogen peroxide <=> Oxygen + 2 H2O (R00009, EC 1.11.1.6). Catalysed by catalase: B2G49_03105.
Glycine => L-Serine. 5,10-Methylenetetrahydrofolate + Glycine + H2O <=> Tetrahydrofolate + L-Serine (R00945, EC 2.1.2.1). Catalysed by glycine hydroxymethyltransferase: glyA (B2G49_02040), glyA (B2G49_10710), glyA (B2G49_16330).
Hydroxypyruvate => D-Glycerate. D-Glycerate + NAD+ <=> Hydroxypyruvate + NADH + H+ (R01388, EC 1.1.1.29, 1.1.1.81). Catalysed by glycerate dehydrogenase: B2G49_07085; glyoxylate/hydroxypyruvate reductase: B2G49_12690, B2G49_17485.
Hydroxypyruvate => D-Glycerate. D-Glycerate + NADP+ <=> Hydroxypyruvate + NADPH + H+ (R01392, EC 1.1.1.79, 1.1.1.81). Catalysed by glyoxylate/hydroxypyruvate reductase: B2G49_12690, B2G49_17485.
Glycine => Ammonia. Glycine + Tetrahydrofolate + NAD+ <=> 5,10-Methylenetetrahydrofolate + Ammonia + CO2 + NADH + H+ (R01221, EC 1.4.1.27). Catalysed by glycine cleavage system P protein (glycine dehydrogenase): B2G49_06890; dihydrolipoyl dehydrogenase: B2G49_03175, B2G49_17235; glycine cleavage system T protein (aminomethyltransferase): gcvT (B2G49_06910); glycine cleavage system H protein: B2G49_06895.
Glyoxylate => 2-Hydroxy-3-oxopropanoate. 2 Glyoxylate <=> 2-Hydroxy-3-oxopropanoate + CO2 (R00013, EC 4.1.1.47). Catalysed by tartronate-semialdehyde synthase: B2G49_16735.
Formate <=> CO2. Formate + NAD+ <=> H+ + CO2 + NADH (R00519, EC 1.17.1.9). Catalysed by formate dehydrogenase major subunit: B2G49_14895, B2G49_16355; formate dehydrogenase iron-sulfur subunit: B2G49_14890; formate dehydrogenase subunit gamma: B2G49_14885; formate dehydrogenase beta subunit: B2G49_16360.
Glycolaldehyde <=> Glycolate. Glycolaldehyde + NAD+ + H2O <=> Glycolate + NADH + H+ (R01333, EC 1.2.1.21). Catalysed by lactaldehyde dehydrogenase / glycolaldehyde dehydrogenase: B2G49_01750.
Glycolate <=> Glyoxylate. Glycolate + NADP+ <=> Glyoxylate + NADPH + H+ (R00465, EC 1.1.1.79). Catalysed by glyoxylate/hydroxypyruvate reductase: B2G49_12690, B2G49_17485.
Glycolate => Glyoxylate. Glycolate + Acceptor <=> Glyoxylate + Reduced acceptor (R00476, EC 1.1.99.14). Catalysed by glycolate dehydrogenase FAD-linked subunit: B2G49_00335; glycolate dehydrogenase FAD-binding subunit: B2G49_00330; glycolate dehydrogenase iron-sulfur subunit: B2G49_00325.
Glycolate <=> Glyoxylate. Glycolate + NAD+ <=> Glyoxylate + NADH + H+ (R00717, EC 1.1.1.29). Catalysed by glycerate dehydrogenase: B2G49_07085.
L-Glutamate => L-Glutamine. ATP + L-Glutamate + Ammonia <=> ADP + Orthophosphate + L-Glutamine (R00253, EC 6.3.1.2). Catalysed by glutamine synthetase: B2G49_20400, B2G49_15465.
Hydroxypyruvate <=> 2-Hydroxy-3-oxopropanoate (R01394, EC 5.3.1.22). Catalysed by hydroxypyruvate isomerase: B2G49_00510, B2G49_16730.
D-Glycerate <=> 2-Hydroxy-3-oxopropanoate. D-Glycerate + NAD+ <=> 2-Hydroxy-3-oxopropanoate + NADH + H+ (R01745, EC 1.1.1.60). Catalysed by 2-hydroxy-3-oxopropionate reductase: B2G49_16725.
D-Glycerate <=> 2-Hydroxy-3-oxopropanoate. D-Glycerate + NADP+ <=> 2-Hydroxy-3-oxopropanoate + NADPH + H+ (R01747, EC 1.1.1.60). Catalysed by 2-hydroxy-3-oxopropionate reductase: B2G49_16725.
D-Glycerate => 2-Phospho-D-glycerate. D-Glycerate + ATP <=> 2-Phospho-D-glycerate + ADP (R08572, EC 2.7.1.165). Catalysed by glycerate 2-kinase: B2G49_21615; glycerate 2-kinase: B2G49_16720.
Acetate => Acetyl-CoA. ATP + Acetate + CoA <=> AMP + Diphosphate + Acetyl-CoA (R00235, EC 6.2.1.1). Catalysed by acetyl-CoA synthetase: B2G49_00190, B2G49_10100.
4-Hydroxy-2-oxoglutarate <=> Pyruvate + Glyoxylate (R00470, EC 4.1.3.42). Catalysed by 2-dehydro-3-deoxyphosphogluconate aldolase / (4S)-4-hydroxy-2-oxoglutarate aldolase: B2G49_09570.
N-Formylderivatives => Formate. Formamide + H2O <=> Formate + Ammonia (R00524, EC 3.5.1.49). Catalysed by formamidase: B2G49_17690.
N-Formylderivatives => Formate. 10-Formyltetrahydrofolate + H2O <=> Formate + Tetrahydrofolate (R00944, EC 3.5.1.10). Catalysed by formyltetrahydrofolate deformylase: B2G49_08155, B2G49_16305.
N-Formylderivatives => Formate. L-Formylkynurenine + H2O <=> Formate + L-Kynurenine (R01959, EC 3.5.1.9). Catalysed by arylformamidase: B2G49_06050, B2G49_10535.
meso-Tartaric acid <=> 2-Hydroxy-3-oxosuccinate. meso-Tartaric acid + NAD+ <=> 2-Hydroxy-3-oxosuccinate + NADH + H+ (R02545, EC 1.1.1.93). Catalysed by tartrate dehydrogenase/decarboxylase / D-malate dehydrogenase: B2G49_11320.
(R,R)-Tartaric acid <=> 2-Hydroxy-3-oxosuccinate. (R,R)-Tartaric acid + NAD+ <=> 2-Hydroxy-3-oxosuccinate + NADH + H+ (R06180, EC 1.1.1.93). Catalysed by tartrate dehydrogenase/decarboxylase / D-malate dehydrogenase: B2G49_11320.

Compounds on the reference map, across all species:
Oxygen; CO2; Ammonia; Pyruvate; Acetyl-CoA; L-Glutamate; 2-Oxoglutarate; Hydrogen peroxide; Acetate; Oxaloacetate; Glycine; Succinate; Glyoxylate; Formate; L-Glutamine; L-Serine; Succinyl-CoA; Propanoyl-CoA; Glycerone phosphate; Butanoyl-CoA; (S)-Malate; Citrate; Glycolate; Hydroxypyruvate; 3-Phospho-D-glycerate; Oxalate; D-Glycerate; Glycolaldehyde; Isocitrate; Oxalyl-CoA; Acetoacetyl-CoA; cis-Aconitate; meso-Tartaric acid; 2-Phospho-D-glycerate; (S)-Methylmalonyl-CoA; Formyl-CoA; Crotonoyl-CoA; Pentanoyl-CoA; (R,R)-Tartaric acid; Dihydroxyfumarate; 2-Phosphoglycolate; 4-Hydroxy-2-oxoglutarate; 2-Hydroxy-3-oxopropanoate; D-Ribulose 1,5-bisphosphate; (R)-Methylmalonyl-CoA; Ethylene glycol; Mesaconate; 3-Ethylmalate; 3-Oxalomalate; 3-Propylmalate; Formyl phosphate; 2-Hydroxy-3-oxoadipate; 2-Hydroxy-3-oxosuccinate; trans-2,3-Epoxysuccinate; (R)-3-Hydroxybutanoyl-CoA; L-threo-3-Methylaspartate; L-Malyl-CoA; L-erythro-3-Methylmalyl-CoA; 2-Methylfumaryl-CoA; N-Formylderivatives; (2S)-Ethylmalonyl-CoA; (2S)-Methylsuccinyl-CoA; (2R)-Ethylmalonyl-CoA; D-Ribulose 1-phosphate

Modules complete in this genome:
Glyoxylate cycle (M00012)
Glycine cleavage system (M00621)

Related pathways:
Glycolysis / Gluconeogenesis; Citrate cycle (TCA cycle); Pentose phosphate pathway; Ascorbate and aldarate metabolism; Fatty acid degradation; Purine metabolism; Alanine, aspartate and glutamate metabolism; Glycine, serine and threonine metabolism; Pyruvate metabolism; Carbon fixation by Calvin cycle; Vitamin B6 metabolism; Nitrogen metabolism
